combine_halo_meta100_iJO1366_gap_fill_with_core_biomass_without_missing_genes (Halo-GEM): Intracellular demand
Organism: an organism that the file does not name
3 reactions.

Boundary reactions, cytosol, leaves the system: 5'-deoxyribose; S-adenosyl-4-methylsulfanyl-2-oxobutanoate; (2R,4S)-2-methyl-2,3,3,4-tetrahydroxytetrahydrofuran.